Protein export - Flagellimonas sp. HMM57
KEGG pathway flg03060
Organism: Flagellimonas sp. HMM57 (Prokaryotes > Bacteria > Bacteroidota > Flagellimonas)
Genes are placed on KEGG's reference pathway by orthology. The organism may not use every step.
Class: Genetic Information Processing > Folding, sorting and degradation

Genes:
secY (LV716_11900): preprotein translocase subunit SecY [K03076]
secG (LV716_10615): preprotein translocase subunit SecG [K03075]
secDF (LV716_12305): protein translocase subunit SecDF [K12257]
yajC (LV716_12845): preprotein translocase subunit YajC [K03210]
yidC (LV716_00860): membrane protein insertase YidC [K03217]
secA (LV716_13285): preprotein translocase subunit SecA [K03070; EC 7.4.2.8]
ffh (LV716_12045): signal recognition particle protein [K03106; EC 3.6.5.4]
ftsY (LV716_01855): signal recognition particle-docking protein FtsY [K03110]
LV716_02655: twin-arginine translocase TatA/TatE family subunit [K03116]
LV716_07535: twin-arginine translocase TatA/TatE family subunit [K03116]
tatC (LV716_13340): twin-arginine translocase subunit TatC [K03118]
lepB (LV716_13605): signal peptidase I [K03100; EC 3.4.21.89]
LV716_09115: lipoprotein signal peptidase [K03101; EC 3.4.23.36]
